A KEGG organism pathway
Organism: Bradyrhizobium quebecense (Prokaryotes > Bacteria > Alphaproteobacteria > Bradyrhizobium)
Derived from the reference map by orthology, which does not show that the pathway is active here.

Reaction sequence 1
Step 1: ADP => dADP. dADP + Thioredoxin disulfide + H2O <=> Thioredoxin + ADP (R02017, EC 1.17.4.1). Catalysed by ribonucleoside-diphosphate reductase alpha chain: J4P68_0024820, J4P68_0037875; ribonucleoside-diphosphate reductase beta chain: J4P68_0024825.
Step 2: dADP <=> dATP. ATP + dADP <=> ADP + dATP (R01137, EC 2.7.4.6). Catalysed by nucleoside-diphosphate kinase: ndk (J4P68_0037280).
Step 3: New starting compound: GDP => dGDP. dGDP + Thioredoxin disulfide + H2O <=> GDP + Thioredoxin (R02019, EC 1.17.4.1). Catalysed by ribonucleoside-diphosphate reductase alpha chain: J4P68_0024820, J4P68_0037875; ribonucleoside-diphosphate reductase beta chain: J4P68_0024825.
Step 4: dGDP <=> dGTP. ATP + dGDP <=> ADP + dGTP (R01857, EC 2.7.4.6). Catalysed by nucleoside-diphosphate kinase: ndk.
Step 5: New starting compound: CDP => dCDP. dCDP + Thioredoxin disulfide + H2O <=> Thioredoxin + CDP (R02024, EC 1.17.4.1). Catalysed by ribonucleoside-diphosphate reductase alpha chain: J4P68_0024820, J4P68_0037875; ribonucleoside-diphosphate reductase beta chain: J4P68_0024825.
Step 6: dCDP <=> dCTP. ATP + dCDP <=> ADP + dCTP (R02326, EC 2.7.4.6). Catalysed by nucleoside-diphosphate kinase: ndk.
Step 7: New starting compound: UDP <=> dUDP. dUDP + Thioredoxin disulfide + H2O <=> Thioredoxin + UDP (R02018, EC 1.17.4.1). Catalysed by ribonucleoside-diphosphate reductase alpha chain: J4P68_0024820, J4P68_0037875; ribonucleoside-diphosphate reductase beta chain: J4P68_0024825.
Step 8: dUDP <=> dUTP. ATP + dUDP <=> ADP + dUTP (R02331, EC 2.7.4.6). Catalysed by nucleoside-diphosphate kinase: ndk.

Reaction sequence 2
Step 1: UDP <=> dUDP. Reaction R02018 (J4P68_0024820, J4P68_0037875, J4P68_0024825), as in step 7 of reaction sequence 1.
Step 2: dUDP <=> dUTP. Reaction R02331 (ndk), as in step 8 of reaction sequence 1.
Step 3: dUTP => dUMP. dUTP + H2O <=> dUMP + Diphosphate (R02100, EC 3.6.1.23). Catalysed by dUTP diphosphatase: dut (J4P68_0020000).
Step 4: dUMP => dTMP. dUMP + 5,10-Methylenetetrahydrofolate <=> Dihydrofolate + dTMP (R02101, EC 2.1.1.45). Catalysed by thymidylate synthase: J4P68_0008205.
Step 5: dTMP => dTDP. ATP + dTMP <=> ADP + dTDP (R02094, EC 2.7.4.9). Catalysed by dTMP kinase: tmk (J4P68_0039540).
Step 6: dTDP <=> dTTP. ATP + dTDP <=> ADP + dTTP (R02093, EC 2.7.4.6). Catalysed by nucleoside-diphosphate kinase: ndk.

Reaction sequence 3
Step 1: IMP => Xanthosine 5'-phosphate. IMP + NAD+ + H2O <=> Xanthosine 5'-phosphate + NADH + H+ (R01130, EC 1.1.1.205). Catalysed by IMP dehydrogenase: guaB (J4P68_0036050).
Step 2: Xanthosine 5'-phosphate => GMP. ATP + Xanthosine 5'-phosphate + Ammonia <=> AMP + Diphosphate + GMP (R01230, EC 6.3.5.2). Catalysed by GMP synthase (glutamine-hydrolysing): J4P68_0018830, guaA (J4P68_0036105). Alternatively: ATP + Xanthosine 5'-phosphate + L-Glutamine + H2O <=> AMP + Diphosphate + GMP + L-Glutamate (R01231, EC 6.3.5.2). Catalysed by GMP synthase (glutamine-hydrolysing): J4P68_0018830, guaA.
Step 3: GMP <=> GDP. ATP + GMP <=> ADP + GDP (R00332, EC 2.7.4.8). Catalysed by guanylate kinase: gmk (J4P68_0037205).
Step 4: GDP <=> GTP. ATP + GDP <=> ADP + GTP (R00330, EC 2.7.4.6). Catalysed by nucleoside-diphosphate kinase: ndk.

Reaction sequence 4
Step 1: UMP <=> UDP. ATP + UMP <=> ADP + UDP (R00158, EC 2.7.4.22). Catalysed by uridylate kinase: pyrH (J4P68_0000875).
Step 2: UDP <=> UTP. ATP + UDP <=> ADP + UTP (R00156, EC 2.7.4.6). Catalysed by nucleoside-diphosphate kinase: ndk.
Step 3: UTP => CTP. ATP + UTP + Ammonia <=> ADP + Orthophosphate + CTP (R00571, EC 6.3.4.2). Catalysed by CTP synthase: J4P68_0000650. Alternatively: ATP + UTP + L-Glutamine + H2O <=> ADP + Orthophosphate + CTP + L-Glutamate (R00573, EC 6.3.4.2). Catalysed by CTP synthase: J4P68_0000650.
Step 4: CTP <=> CDP. ATP + CDP <=> ADP + CTP (R00570, EC 2.7.4.6). Catalysed by nucleoside-diphosphate kinase: ndk.

Reaction sequence 5 (genes listed for only part of it)
Step 1: AMP => IMP. Reaction R00181. No gene is listed for this step.
Step 2: IMP => Inosine. IMP + H2O <=> Inosine + Orthophosphate (R01126, EC 3.1.3.5). Catalysed by 5'-nucleotidase: J4P68_0027445, J4P68_0030210; 5'/3'-nucleotidase: surE (J4P68_0038685).
Step 3: From the substrate of step 1: AMP => Adenosine. AMP + H2O <=> Adenosine + Orthophosphate (R00183, EC 3.1.3.5). Catalysed by 5'-nucleotidase: J4P68_0027445, J4P68_0030210; 5'/3'-nucleotidase: surE.
Step 4: Adenosine => Inosine. Adenosine + H2O <=> Inosine + Ammonia (R01560, EC 3.5.4.4). Catalysed by purine-nucleoside/S-methyl-5'-thioadenosine phosphorylase / adenosine deaminase: pgeF (J4P68_0011745).
Step 5: Inosine <=> Hypoxanthine. Inosine + Orthophosphate <=> Hypoxanthine + alpha-D-Ribose 1-phosphate (R01863, EC 2.4.2.1). Catalysed by purine-nucleoside/S-methyl-5'-thioadenosine phosphorylase / adenosine deaminase: pgeF.
Step 6: Hypoxanthine => Xanthine. Hypoxanthine + NAD+ + H2O <=> Xanthine + NADH + H+ (R01768, EC 1.17.1.4). Catalysed by xanthine dehydrogenase YagR molybdenum-binding subunit: J4P68_0009995; xanthine dehydrogenase YagS FAD-binding subunit: J4P68_0010000, J4P68_0011530; xanthine dehydrogenase YagT iron-sulfur-binding subunit: J4P68_0010005.
Step 7: Xanthine => Urate. Xanthine + NAD+ + H2O <=> Urate + NADH + H+ (R02103, EC 1.17.1.4). Catalysed by xanthine dehydrogenase YagR molybdenum-binding subunit: J4P68_0009995; xanthine dehydrogenase YagS FAD-binding subunit: J4P68_0010000, J4P68_0011530; xanthine dehydrogenase YagT iron-sulfur-binding subunit: J4P68_0010005.

Reaction sequence 6
Step 1: IMP => N6-(1,2-Dicarboxyethyl)-AMP. GTP + IMP + L-Aspartate <=> GDP + Orthophosphate + N6-(1,2-Dicarboxyethyl)-AMP (R01135, EC 6.3.4.4). Catalysed by adenylosuccinate synthase: J4P68_0021450, J4P68_0027085.
Step 2: N6-(1,2-Dicarboxyethyl)-AMP => AMP. N6-(1,2-Dicarboxyethyl)-AMP <=> Fumarate + AMP (R01083, EC 4.3.2.2). Catalysed by adenylosuccinate lyase: purB (J4P68_0005255), purB (J4P68_0005435).
Step 3: AMP <=> ADP. ATP + AMP <=> 2 ADP (R00127, EC 2.7.4.3). Catalysed by adenylate kinase: J4P68_0003065, J4P68_0017420.
Step 4: ADP <=> ATP. ATP + NDP <=> ADP + Nucleoside triphosphate (R00331, EC 2.7.4.6). Catalysed by nucleoside-diphosphate kinase: ndk.

Reaction sequence 7 (genes listed for only part of it)
Step 1: GMP => Guanosine. GMP + H2O <=> Guanosine + Orthophosphate (R01227, EC 3.1.3.5). Catalysed by 5'-nucleotidase: J4P68_0027445, J4P68_0030210; 5'/3'-nucleotidase: surE.
Step 2: Guanosine <=> Guanine. Guanosine + Orthophosphate <=> Guanine + alpha-D-Ribose 1-phosphate (R02147, EC 2.4.2.1). Catalysed by purine-nucleoside/S-methyl-5'-thioadenosine phosphorylase / adenosine deaminase: pgeF.
Step 3: Guanine => Xanthine. Reaction R01676. No gene is listed for this step.
Step 4: Xanthine => Urate. Reaction R02103 (J4P68_0009995, J4P68_0010000, J4P68_0011530, J4P68_0010005), as in step 7 of reaction sequence 5.

Further reactions
AMP => Adenine. AMP + H2O <=> Adenine + D-Ribose 5-phosphate (R00182, EC 3.2.2.4). Catalysed by AMP nucleosidase: J4P68_0004990.
Adenine <=> AMP. AMP + Diphosphate <=> Adenine + 5-Phospho-alpha-D-ribose 1-diphosphate (R00190, EC 2.4.2.7). Catalysed by adenine phosphoribosyltransferase: J4P68_0029150.
dGTP => Deoxyguanosine. dGTP + H2O <=> Deoxyguanosine + Triphosphate (R01856, EC 3.1.5.1). Catalysed by dGTPase: J4P68_0038630.
dGMP => Deoxyguanosine. dGMP + H2O <=> Deoxyguanosine + Orthophosphate (R01968, EC 3.1.3.5, 3.1.3.89). Catalysed by 5'-nucleotidase: J4P68_0027445, J4P68_0030210; 5'/3'-nucleotidase: surE; 5'-nucleotidase: J4P68_0009095.
Guanine => GMP. GMP + Diphosphate <=> Guanine + 5-Phospho-alpha-D-ribose 1-diphosphate (R01229, EC 2.4.2.22). Catalysed by xanthine phosphoribosyltransferase: gpt (J4P68_0004775).
dGMP <=> dGDP. ATP + dGMP <=> ADP + dGDP (R02090, EC 2.7.4.8). Catalysed by guanylate kinase: gmk.
Uracil => UMP. UMP + Diphosphate <=> Uracil + 5-Phospho-alpha-D-ribose 1-diphosphate (R00966, EC 2.4.2.9). Catalysed by uracil phosphoribosyltransferase: upp (J4P68_0017305).
UMP => Uridine. UMP + H2O <=> Uridine + Orthophosphate (R00963, EC 3.1.3.5). Catalysed by 5'-nucleotidase: J4P68_0027445, J4P68_0030210; 5'/3'-nucleotidase: surE.
CMP => Cytidine. CMP + H2O <=> Cytidine + Orthophosphate (R00511, EC 3.1.3.5). Catalysed by 5'-nucleotidase: J4P68_0027445, J4P68_0030210; 5'/3'-nucleotidase: surE.
CMP <=> CDP. ATP + CMP <=> ADP + CDP (R00512, EC 2.7.4.25). Catalysed by CMP/dCMP kinase: cmk (J4P68_0019890).
dCMP => dUMP. dCMP + H2O <=> dUMP + Ammonia (R01663, EC 3.5.4.12). Catalysed by dCMP deaminase: J4P68_0036125.
dUMP => dUDP. ATP + dUMP <=> ADP + dUDP (R02098, EC 2.7.4.9). Catalysed by dTMP kinase: tmk.
dUMP => Deoxyuridine. dUMP + H2O <=> Deoxyuridine + Orthophosphate (R02102, EC 3.1.3.5, 3.1.3.89). Catalysed by 5'-nucleotidase: J4P68_0027445, J4P68_0030210; 5'/3'-nucleotidase: surE; 5'-nucleotidase: J4P68_0009095.
dCMP => Deoxycytidine. dCMP + H2O <=> Deoxycytidine + Orthophosphate (R01664, EC 3.1.3.5, 3.1.3.89). Catalysed by 5'-nucleotidase: J4P68_0027445, J4P68_0030210; 5'/3'-nucleotidase: surE; 5'-nucleotidase: J4P68_0009095.
dCMP <=> dCDP. ATP + dCMP <=> ADP + dCDP (R01665, EC 2.7.4.25). Catalysed by CMP/dCMP kinase: cmk.
dCTP => dUTP. dCTP + H2O <=> dUTP + Ammonia (R02325, EC 3.5.4.13). Catalysed by dCTP deaminase: J4P68_0022655, J4P68_0022670, J4P68_0036120.
dTMP => Thymidine. dTMP + H2O <=> Thymidine + Orthophosphate (R01569, EC 3.1.3.5, 3.1.3.89). Catalysed by 5'-nucleotidase: J4P68_0027445, J4P68_0030210; 5'/3'-nucleotidase: surE; 5'-nucleotidase: J4P68_0009095.
Thymidine <=> Thymine. Thymidine + Orthophosphate <=> Thymine + 2-Deoxy-D-ribose 1-phosphate (R01570, EC 2.4.2.4). Catalysed by thymidine phosphorylase: J4P68_0035030.
dTTP => dTMP. dTTP + H2O <=> dTMP + Diphosphate (R11323, EC 3.6.1.9, 3.6.1.-). Catalysed by nucleoside triphosphate diphosphatase: mazG (J4P68_0039625); nucleoside triphosphate pyrophosphatase: J4P68_0015385, J4P68_0019315.
Adenosine <=> Adenine. Adenosine + Orthophosphate <=> Adenine + alpha-D-Ribose 1-phosphate (R01561, EC 2.4.2.1). Catalysed by purine-nucleoside/S-methyl-5'-thioadenosine phosphorylase / adenosine deaminase: pgeF.
Xanthine => Xanthosine 5'-phosphate. Xanthosine 5'-phosphate + Diphosphate <=> Xanthine + 5-Phospho-alpha-D-ribose 1-diphosphate (R02142, EC 2.4.2.22). Catalysed by xanthine phosphoribosyltransferase: gpt.
Xanthosine 5'-phosphate => Xanthosine. Xanthosine 5'-phosphate + H2O <=> Xanthosine + Orthophosphate (R02719, EC 3.1.3.5). Catalysed by 5'-nucleotidase: J4P68_0027445, J4P68_0030210; 5'/3'-nucleotidase: surE.
ATP => AMP. ATP + H2O <=> AMP + Diphosphate (R00087, EC 3.6.1.9). Catalysed by nucleoside triphosphate diphosphatase: mazG.
GTP => GMP. GTP + H2O <=> GMP + Diphosphate (R00426, EC 3.6.1.9). Catalysed by nucleoside triphosphate diphosphatase: mazG.
UTP => UMP. UTP + H2O <=> UMP + Diphosphate (R00662, EC 3.6.1.9, 3.6.1.-). Catalysed by nucleoside triphosphate diphosphatase: mazG; nucleoside triphosphate pyrophosphatase: J4P68_0015385, J4P68_0019315.
CTP => CMP. CTP + H2O <=> CMP + Diphosphate (R00515, EC 3.6.1.9, 3.6.1.-). Catalysed by nucleoside triphosphate diphosphatase: mazG; nucleoside triphosphate pyrophosphatase: J4P68_0015385, J4P68_0019315.
XTP => Xanthosine 5'-phosphate. XTP + H2O <=> Xanthosine 5'-phosphate + Diphosphate (R02720, EC 3.6.1.66). Catalysed by XTP/dITP diphosphohydrolase: rdgB (J4P68_0019455).
dIDP <=> dITP. ATP + dIDP <=> ADP + dITP (R03530, EC 2.7.4.6). Catalysed by nucleoside-diphosphate kinase: ndk.
dITP => 2'-Deoxyinosine 5'-phosphate. dITP + H2O <=> 2'-Deoxyinosine 5'-phosphate + Diphosphate (R03531, EC 3.6.1.66). Catalysed by XTP/dITP diphosphohydrolase: rdgB.
2'-Deoxyinosine 5'-phosphate => Deoxyinosine. 2'-Deoxyinosine 5'-phosphate + H2O <=> Deoxyinosine + Orthophosphate (R12958, EC 3.1.3.5, 3.1.3.89). Catalysed by 5'-nucleotidase: J4P68_0027445, J4P68_0030210; 5'/3'-nucleotidase: surE; 5'-nucleotidase: J4P68_0009095.
IDP <=> ITP. ATP + IDP <=> ADP + ITP (R00722, EC 2.7.4.6). Catalysed by nucleoside-diphosphate kinase: ndk.
dAMP <=> dADP. ATP + dAMP <=> ADP + dADP (R01547, EC 2.7.4.3). Catalysed by adenylate kinase: J4P68_0003065, J4P68_0017420.
dAMP => Deoxyadenosine. dAMP + H2O <=> Deoxyadenosine + Orthophosphate (R02088, EC 3.1.3.5, 3.1.3.89). Catalysed by 5'-nucleotidase: J4P68_0027445, J4P68_0030210; 5'/3'-nucleotidase: surE; 5'-nucleotidase: J4P68_0009095.

This pathway is Nucleotide metabolism - Bradyrhizobium quebecense.
KEGG pathway bqb01232
Class: Pathway map

Modules complete in this genome
Adenine ribonucleotide biosynthesis, IMP => ADP,ATP (M00049)
Guanine ribonucleotide biosynthesis, IMP => GDP,GTP (M00050)
Pyrimidine ribonucleotide biosynthesis, UMP => UDP/UTP,CDP/CTP (M00052)
Deoxyribonucleotide biosynthesis, ADP/GDP/CDP/UDP => dATP/dGTP/dCTP/dUTP (M00053)
Pyrimidine deoxyribonucleotide biosynthesis, UDP => dTTP (M00938)
Adenine ribonucleotide degradation, AMP => Urate (M00958)
